bin_024 (David-Lee86/min-com-choc): L-histidine degradation II
Organism: an organism or community that the file does not name
5 reactions and 2 genes.

reaction | equation | compartment | EC | gene rule | PMID
HISTIDINE-AMMONIA-LYASE-RXN: L-Histidine ammonia-lyase | L-histidine → ammonium + urocanate | cytosol | - | - | -
UROCANATE-HYDRATASE-RXN: 4,5-Dihydro-4-oxo-5-imidazolepropanoate hydro-lyase | urocanate + H2O → 4-imidazolone-5-propanoate | cytosol | - | - | -
IMIDAZOLONEPROPIONASE-RXN: 4-imidazolone-5-propanoate amidohydrolase | 4-imidazolone-5-propanoate + H2O → N-formimino-L-glutamate | cytosol | - | - | -
FORMIMINOGLUTAMATE-DEIMINASE-RXN: N-formimidoyl-L-glutamate iminohydrolase | H2O + N-formimino-L-glutamate → ammonium + N-formyl-L-glutamate | cytosol | - | - | -
N-FORMYLGLUTAMATE-DEFORMYLASE-RXN: N-formyl-L-glutamate amidohydrolase | N-formyl-L-glutamate + H2O → L-glutamate + formate | cytosol | - | (bin_024_contig17_7243_7824_+) or (bin_024_contig17_7781_8008_+) | -